One subsystem of AGORA2 Acinetobacter baumannii OIFC137, a genome-scale metabolic model of Acinetobacter baumannii OIFC137, version 2.01: 182 reactions and 24 genes (part 1 of 2).

reaction | equation | compartment | EC | gene rule | PMID
14-methyl-hexa-decanoyl-ACP[acyl-carrier-protein] transferase | 14-methyl-hexa-decanoyl-ACP + CoA <-> acyl carrier protein + fa12coa,Anteiso-C17:0 CoA Anteisoheptadecanoyl-CoA | cytosol | 2.3.1.180 | ACIN3137_RS07005 or ACIN3137_RS21910 | -
2-methylbutanoyl-CoA[acyl-carrier-protein] transferase | 2-methylbutanoyl-CoA(4-) + acyl carrier protein <-> 2-methylbutanoyl-ACP,2-methylbutyryl-ACP + CoA | cytosol | 2.3.1.180 | ACIN3137_RS07005 or ACIN3137_RS21910 | -
12-methyl-tetra-decanoyl-ACP[acyl-carrier-protein] transferase | 12-methyl-tetra-decanoyl-ACP + CoA <-> acyl carrier protein + fa4coa,Anteiso-C15:0 CoA Anteisopentadecanoyl-CoA | cytosol | 2.3.1.180 | ACIN3137_RS21910 or ACIN3137_RS07005 | -
2-methylpropionyl-CoA[acyl-carrier-protein] transferase | acyl carrier protein + isobutyryl-CoA(4-) <-> 2-methylpropionyl-ACP,isobutyryl-ACP + CoA | cytosol | 2.3.1.180 | ACIN3137_RS21910 or ACIN3137_RS07005 | -
14-methyl-pentadecanoyl-ACP[acyl-carrier-protein] transferase | 14-methyl-pentadecanoyl-ACP + CoA <-> acyl carrier protein + fa6coa,Iso-C16:0 CoA Isohexadecanoyl-CoA | cytosol | 2.3.1.180 | ACIN3137_RS21910 or ACIN3137_RS07005 | -
15-methyl-hexa-decanoyl-ACP[acyl-carrier-protein] transferase | 15-methyl-hexa-decanoyl-ACP + CoA <-> acyl carrier protein + fa11coa, Iso-C17:0 CoA Isoheptadecanoyl-CoA | cytosol | 2.3.1.180 | ACIN3137_RS07005 or ACIN3137_RS21910 | -
13-methyl-tetra-decanoyl-ACP[acyl-carrier-protein] transferase | 13-methyl-tetra-decanoyl-ACP + CoA <-> acyl carrier protein + fa3coa,Iso-C15:0 CoA Isopentadecanoyl-CoA | cytosol | 2.3.1.180 | ACIN3137_RS07005 or ACIN3137_RS21910 | -
12-methyl-tridecanoyl-ACP[acyl-carrier-protein] transferase | 12-methyl-tridecanoyl-ACP + CoA <-> acyl carrier protein + fa1coa,Iso-C14:0 CoA Isotetradecanoyl-CoA | cytosol | 2.3.1.180 | ACIN3137_RS21910 or ACIN3137_RS07005 | -
3-methylbutanoyl-CoA[acyl-carrier-protein] transferase | acyl carrier protein + Isovaleryl-CoA <-> 3-methylbutanoyl-ACP,isovaleryl-ACP + CoA | cytosol | 2.3.1.180 | ACIN3137_RS21910 or ACIN3137_RS07005 | -
hexadecanoyl-ACP[acyl-carrier-protein] transferase | CoA + Palmitoyl-ACP (n-C16:0ACP) <-> acyl carrier protein + Palmitoyl-CoA (n-C16:0CoA) | cytosol | 2.3.1.180 | ACIN3137_RS21910 or ACIN3137_RS07005 | -
stearyl-ACP[acyl-carrier-protein] transferase | CoA + Octadecanoyl-ACP (n-C18:0ACP) <-> acyl carrier protein + Stearoyl-CoA (n-C18:0CoA) | cytosol | 2.3.1.180 | ACIN3137_RS07005 or ACIN3137_RS21910 | -
tetradecanoyl-ACP[acyl-carrier-protein] transferase | CoA + Myristoyl-ACP (n-C14:0ACP) <-> acyl carrier protein + Tetradecanoyl-CoA (n-C14:0CoA) | cytosol | 2.3.1.180 | ACIN3137_RS07005 or ACIN3137_RS21910 | -
myristoyl-1-acylglycerol-3-phosphate O-acyltransferase | 1-tetradecanoyl-sn-glycerol 3-phosphate + Tetradecanoyl-CoA (n-C14:0CoA) -> CoA + 1,2-ditetradecanoyl-sn-glycerol 3-phosphate | cytosol | 2.3.1.51 | ACIN3137_RS15520 or ACIN3137_RS14040 | -
CDP-diacylglycerol synthetase (n-C14:0) | CTP + H+ + 1,2-ditetradecanoyl-sn-glycerol 3-phosphate -> CDP-1,2-ditetradecanoylglycerol + Diphosphate | cytosol | 2.7.7.41 | ACIN3137_RS09995 | -
Phosphatidylglycerol synthase (n-C14:0) | CDP-1,2-ditetradecanoylglycerol + Glycerol 3-phosphate -> CMP + H+ + Phosphatidylglycerophosphate (ditetradecanoyl, n-C14:0) | cytosol | 2.7.8.5 | ACIN3137_RS19595 | -
phosphatidylglycerol phosphate phosphatase (n-C14:0) | H2O + Phosphatidylglycerophosphate (ditetradecanoyl, n-C14:0) -> Phosphatidylglycerol (ditetradecanoyl, n-C14:0) + phosphate | cytosol | 3.1.3.27 | ACIN3137_RS0104535 | -
myristoyl-cardiolipin synthase | 2 Phosphatidylglycerol (ditetradecanoyl, n-C14:0) <-> cardiolipin (tetratetradecanoyl, n-C14:0) + Glycerol | cytosol | 2.7.8.- | ACIN3137_RS08685 or ACIN3137_RS15515 | -
palmitoyl-cardiolipin synthase | 2 Phosphatidylglycerol (dihexadecanoyl, n-C16:0) <-> cardiolipin (tetrahexadecanoyl, n-C16:0) + Glycerol | cytosol | 2.7.8.- | ACIN3137_RS08685 or ACIN3137_RS15515 | -
stearoyl-cardiolipin synthase | 2 Phosphatidylglycerol (dioctadecanoyl, n-C18:0) <-> cardiolipin (tetraoctadecanoyl, n-C18:0) + Glycerol | cytosol | 2.7.8.- | ACIN3137_RS15515 or ACIN3137_RS08685 | -
anteisopentadecanoyl-cardiolipin synthase | 2 Phosphatidylglycerol (12-methyl-tetradecanoyl, anteiso-C15) <-> cardiolipin (12-methyl-tetradecanoyl, anteiso-C15) + Glycerol | cytosol | 2.7.8.- | ACIN3137_RS08685 or ACIN3137_RS15515 | -
anteisoheptadecanoyl-cardiolipin synthase | 2 Phosphatidylglycerol (14-methyl-hexadecanoyl, anteiso-C17) <-> cardiolipin (14-methyl-hexadecanoyl, anteiso-C17) + Glycerol | cytosol | 2.7.8.- | ACIN3137_RS08685 or ACIN3137_RS15515 | -
isotetradecanoyl-cardiolipin synthase | 2 Phosphatidylglycerol (12-methyltridecanoyl, iso-C14) <-> cardiolipin (12-methyl-tridecanoyl, iso-C14) + Glycerol | cytosol | 2.7.8.- | ACIN3137_RS15515 or ACIN3137_RS08685 | -
isopentadecanoyl-cardiolipin synthase | 2 Phosphatidylglycerol (13-methyltetradecanoyl, iso-C15) <-> cardiolipin (13-methyl-tetradecanoyl, iso-C15) + Glycerol | cytosol | 2.7.8.- | ACIN3137_RS15515 or ACIN3137_RS08685 | -
isohexadecanoyl-cardiolipin synthase | 2 Phosphatidylglycerol (14-methylpentadecanoyl, iso-C16) <-> cardiolipin (14-methyl-pentadecanoyl, iso-C16) + Glycerol | cytosol | 2.7.8.- | ACIN3137_RS15515 or ACIN3137_RS08685 | -
isoheptadecanoyl-cardiolipin synthase | 2 Phosphatidylglycerol (15-methyl-hexadecanoyl, iso-C17) <-> cardiolipin (15-methyl-hexadecanoyl, iso-C17) + Glycerol | cytosol | 2.7.8.- | ACIN3137_RS08685 or ACIN3137_RS15515 | -
Glycerol Kinase | ATP + Glycerol -> ADP + Glycerol 3-phosphate + H+ | cytosol | 2.7.1.30 | ACIN3137_RS13600 | -
glycerol-3-phosphate acyltransferase (C12:0) | Dodecanoyl-ACP (n-C12:0ACP) + Glycerol 3-phosphate -> 1-acyl-sn-glycerol 3-phosphate(2-) + acyl carrier protein | cytosol | 2.3.1.15 | ACIN3137_RS16045 | -
1-tetradecanoyl-sn-glycerol 3-phosphate O-acyltransferase (n-C12:0) | 1-acyl-sn-glycerol 3-phosphate(2-) + Dodecanoyl-ACP (n-C12:0ACP) -> acyl carrier protein + 1,2-didodecanoyl-sn-glycerol 3-phosphate | cytosol | 2.3.1.51 | ACIN3137_RS14040 or ACIN3137_RS15520 | -
CDP-diacylglycerol synthetase (n-C12:0) | CTP + H+ + 1,2-didodecanoyl-sn-glycerol 3-phosphate -> CDP-1,2-didodecanoylglycerol + Diphosphate | cytosol | 2.7.7.41 | ACIN3137_RS09995 | -
Phosphatidylglycerol synthase (n-C12:0) | CDP-1,2-didodecanoylglycerol + Glycerol 3-phosphate -> CMP + H+ + Phosphatidylglycerophosphate (didodecanoyl, n-C12:0) | cytosol | 2.7.8.5 | ACIN3137_RS19595 | -
phosphatidylglycerol phosphate phosphatase (n-C14:0) | H2O + Phosphatidylglycerophosphate (didodecanoyl, n-C12:0) -> Phosphatidylglycerol (didodecanoyl, n-C12:0) + phosphate | cytosol | 3.1.3.27 | ACIN3137_RS0104535 | -
Phosphatidylserine syntase (n-C12:0) | CDP-1,2-didodecanoylglycerol + L-serine -> CMP + H+ + phosphatidylserine (didodecanoyl, n-C12:0) | cytosol | 2.7.8.8 | ACIN3137_RS15665 | -
Phosphatidylserine decarboxylase (n-C12:0) | H+ + phosphatidylserine (didodecanoyl, n-C12:0) -> CO2 + phosphatidylethanolamine (didodecanoyl, n-C12:0) | cytosol | 4.1.1.65 | ACIN3137_RS17465 | -
Lysophospholipase L1 (2-acylglycerophosphotidate, n-C12:0) | 1-acyl-sn-glycerol 3-phosphate(2-) + H2O -> laurate + Glycerol 3-phosphate + H+ | cytosol | 3.1.1.5 | ACIN3137_RS10520 or ACIN3137_RS11745 or ACIN3137_RS11540 or ACIN3137_RS10230 | -
glycerol-3-phosphate acyltransferase (C14:0) | Glycerol 3-phosphate + Myristoyl-ACP (n-C14:0ACP) -> 1-tetradecanoyl-sn-glycerol 3-phosphate + acyl carrier protein | cytosol | 2.3.1.15 | ACIN3137_RS16045 | -
1-tetradecanoyl-sn-glycerol 3-phosphate O-acyltransferase (n-C14:0) | 1-tetradecanoyl-sn-glycerol 3-phosphate + Myristoyl-ACP (n-C14:0ACP) -> acyl carrier protein + 1,2-ditetradecanoyl-sn-glycerol 3-phosphate | cytosol | 2.3.1.51 | ACIN3137_RS15520 or ACIN3137_RS14040 | -
Lysophospholipase L1 (2-acylglycerophosphotidate, n-C14:0) | 1-tetradecanoyl-sn-glycerol 3-phosphate + H2O -> Glycerol 3-phosphate + H+ + tetradecanoate (n-C14:0) | cytosol | 3.1.1.5 | ACIN3137_RS11745 or ACIN3137_RS11540 or ACIN3137_RS10230 or ACIN3137_RS10520 | -
glycerol-3-phosphate acyltransferase (C14:1) | Glycerol 3-phosphate + cis-tetradec-7-enoyl-[acyl-carrier protein] (n-C14:1) -> 1-tetradec-7-enoyl-sn-glycerol 3-phosphate + acyl carrier protein | cytosol | 2.3.1.15 | ACIN3137_RS16045 | -
1-tetradec-7-enoyl-sn-glycerol 3-phosphate O-acyltransferase (n-C14:1) | 1-tetradec-7-enoyl-sn-glycerol 3-phosphate + cis-tetradec-7-enoyl-[acyl-carrier protein] (n-C14:1) -> acyl carrier protein + 1,2-ditetradec-7-enoyl-sn-glycerol 3-phosphate | cytosol | 2.3.1.51 | ACIN3137_RS15520 or ACIN3137_RS14040 | -
CDP-diacylglycerol synthetase (n-C14:1) | CTP + H+ + 1,2-ditetradec-7-enoyl-sn-glycerol 3-phosphate -> CDP-1,2-ditetradec-7-enoylglycerol + Diphosphate | cytosol | 2.7.7.41 | ACIN3137_RS09995 | -
Phosphatidylglycerol synthase (n-C14:1) | CDP-1,2-ditetradec-7-enoylglycerol + Glycerol 3-phosphate -> CMP + H+ + Phosphatidylglycerophosphate (ditetradec-7-enoyl, n-C14:1) | cytosol | 2.7.8.5 | ACIN3137_RS19595 | -
phosphatidylglycerol phosphate phosphatase (n-C14:1) | H2O + Phosphatidylglycerophosphate (ditetradec-7-enoyl, n-C14:1) -> Phosphatidylglycerol (ditetradec-7-enoyl, n-C14:1) + phosphate | cytosol | 3.1.3.27 | ACIN3137_RS0104535 | -
Phosphatidylserine syntase (n-C14:1) | CDP-1,2-ditetradec-7-enoylglycerol + L-serine -> CMP + H+ + phosphatidylserine (ditetradec-7-enoyl, n-C14:1) | cytosol | 2.7.8.8 | ACIN3137_RS15665 | -
Phosphatidylserine decarboxylase (n-C14:1) | H+ + phosphatidylserine (ditetradec-7-enoyl, n-C14:1) -> CO2 + phosphatidylethanolamine (ditetradec-7-enoyl, n-C14:1) | cytosol | 4.1.1.65 | ACIN3137_RS17465 | -
Lysophospholipase L1 (2-acylglycerophosphotidate, n-C14:1) | 1-tetradec-7-enoyl-sn-glycerol 3-phosphate + H2O -> Glycerol 3-phosphate + H+ + tetradecenoate (n-C14:1) | cytosol | 3.1.1.5 | ACIN3137_RS11745 or ACIN3137_RS10230 or ACIN3137_RS11540 or ACIN3137_RS10520 | -
glycerol-3-phosphate acyltransferase (C16:0) | Glycerol 3-phosphate + Palmitoyl-ACP (n-C16:0ACP) -> 1-hexadecanoyl-sn-glycerol 3-phosphate + acyl carrier protein | cytosol | 2.3.1.15 | ACIN3137_RS16045 | -
palmitoyl-1-acylglycerol-3-phosphate O-acyltransferase | 1-hexadecanoyl-sn-glycerol 3-phosphate + Palmitoyl-CoA (n-C16:0CoA) -> CoA + 1,2-dihexadecanoyl-sn-glycerol 3-phosphate | cytosol | 2.3.1.51 | ACIN3137_RS14040 or ACIN3137_RS15520 | -
CDP-diacylglycerol synthetase (n-C16:0) | CTP + H+ + 1,2-dihexadecanoyl-sn-glycerol 3-phosphate -> CDP-1,2-dihexadecanoylglycerol + Diphosphate | cytosol | 2.7.7.41 | ACIN3137_RS09995 | -
Phosphatidylglycerol synthase (n-C16:0) | CDP-1,2-dihexadecanoylglycerol + Glycerol 3-phosphate -> CMP + H+ + Phosphatidylglycerophosphate (dihexadecanoyl, n-C16:0) | cytosol | 2.7.8.5 | ACIN3137_RS19595 | -
phosphatidylglycerol phosphate phosphatase (n-C16:0) | H2O + Phosphatidylglycerophosphate (dihexadecanoyl, n-C16:0) -> Phosphatidylglycerol (dihexadecanoyl, n-C16:0) + phosphate | cytosol | 3.1.3.27 | ACIN3137_RS0104535 | -
Phosphatidylserine syntase (n-C16:0) | CDP-1,2-dihexadecanoylglycerol + L-serine -> CMP + H+ + phosphatidylserine (dihexadecanoyl, n-C16:0) | cytosol | 2.7.8.8 | ACIN3137_RS15665 | -
Phosphatidylserine decarboxylase (n-C16:0) | H+ + phosphatidylserine (dihexadecanoyl, n-C16:0) -> CO2 + phosphatidylethanolamine (dihexadecanoyl, n-C16:0) | cytosol | 4.1.1.65 | ACIN3137_RS17465 | -
1-hexadecanoyl-sn-glycerol 3-phosphate O-acyltransferase (n-C16:0) | 1-hexadecanoyl-sn-glycerol 3-phosphate + Palmitoyl-ACP (n-C16:0ACP) -> acyl carrier protein + 1,2-dihexadecanoyl-sn-glycerol 3-phosphate | cytosol | 2.3.1.51 | ACIN3137_RS15520 or ACIN3137_RS14040 | -
Lysophospholipase L1 (2-acylglycerophosphotidate, n-C16:0) | 1-hexadecanoyl-sn-glycerol 3-phosphate + H2O -> Glycerol 3-phosphate + H+ + Hexadecanoate (n-C16:0) | cytosol | 3.1.1.5 | ACIN3137_RS10520 or ACIN3137_RS11745 or ACIN3137_RS11540 or ACIN3137_RS10230 | -
glycerol-3-phosphate acyltransferase (C16:1) | Glycerol 3-phosphate + cis-hexadec-9-enoyl-[acyl-carrier protein] (n-C16:1) -> 1-hexadec-9-enoyl-sn-glycerol 3-phosphate + acyl carrier protein | cytosol | 2.3.1.15 | ACIN3137_RS16045 | -
1-hexadec-7-enoyl-sn-glycerol 3-phosphate O-acyltransferase (n-C16:1) | 1-hexadec-9-enoyl-sn-glycerol 3-phosphate + cis-hexadec-9-enoyl-[acyl-carrier protein] (n-C16:1) -> acyl carrier protein + 1,2-dihexadec-9-enoyl-sn-glycerol 3-phosphate | cytosol | 2.3.1.51 | ACIN3137_RS15520 or ACIN3137_RS14040 | -
CDP-diacylglycerol synthetase (n-C16:1) | CTP + H+ + 1,2-dihexadec-9-enoyl-sn-glycerol 3-phosphate -> CDP-1,2-dihexadec-9-enoylglycerol + Diphosphate | cytosol | 2.7.7.41 | ACIN3137_RS09995 | -
Phosphatidylglycerol synthase (n-C16:1) | CDP-1,2-dihexadec-9-enoylglycerol + Glycerol 3-phosphate -> CMP + H+ + Phosphatidylglycerophosphate (dihexadec-9-enoyl, n-C16:1) | cytosol | 2.7.8.5 | ACIN3137_RS19595 | -
phosphatidylglycerol phosphate phosphatase (n-C16:1) | H2O + Phosphatidylglycerophosphate (dihexadec-9-enoyl, n-C16:1) -> Phosphatidylglycerol (dihexadec-9-enoyl, n-C16:1) + phosphate | cytosol | 3.1.3.27 | ACIN3137_RS0104535 | -
Phosphatidylserine syntase (n-C16:1) | CDP-1,2-dihexadec-9-enoylglycerol + L-serine -> CMP + H+ + phosphatidylserine (dihexadec-9-enoyl, n-C16:1) | cytosol | 2.7.8.8 | ACIN3137_RS15665 | -
Phosphatidylserine decarboxylase (n-C16:1) | H+ + phosphatidylserine (dihexadec-9-enoyl, n-C16:1) -> CO2 + phosphatidylethanolamine (dihexadec-9enoyl, n-C16:1) | cytosol | 4.1.1.65 | ACIN3137_RS17465 | -
Lysophospholipase L1 (2-acylglycerophosphotidate, n-C16:1) | 1-hexadec-9-enoyl-sn-glycerol 3-phosphate + H2O -> Glycerol 3-phosphate + H+ + Hexadecenoate (n-C16:1) | cytosol | 3.1.1.5 | ACIN3137_RS11745 or ACIN3137_RS10230 or ACIN3137_RS11540 or ACIN3137_RS10520 | -
glycerol-3-phosphate acyltransferase (C18:0) | Glycerol 3-phosphate + Octadecanoyl-ACP (n-C18:0ACP) -> 1-octadecanoyl-sn-glycerol 3-phosphate + acyl carrier protein | cytosol | 2.3.1.15 | ACIN3137_RS16045 | -
stearoyl-1-acylglycerol-3-phosphate O-acyltransferase | 1-octadecanoyl-sn-glycerol 3-phosphate + Stearoyl-CoA (n-C18:0CoA) -> CoA + 1,2-dioctadecanoyl-sn-glycerol 3-phosphate | cytosol | 2.3.1.51 | ACIN3137_RS15520 or ACIN3137_RS14040 | -
CDP-diacylglycerol synthetase (n-C18:0) | CTP + H+ + 1,2-dioctadecanoyl-sn-glycerol 3-phosphate -> CDP-1,2-dioctadecanoylglycerol + Diphosphate | cytosol | 2.7.7.41 | ACIN3137_RS09995 | -
Phosphatidylglycerol synthase (n-C18:0) | CDP-1,2-dioctadecanoylglycerol + Glycerol 3-phosphate -> CMP + H+ + Phosphatidylglycerophosphate (dioctadecanoyl, n-C18:0) | cytosol | 2.7.8.5 | ACIN3137_RS19595 | -
phosphatidylglycerol phosphate phosphatase (n-C18:0) | H2O + Phosphatidylglycerophosphate (dioctadecanoyl, n-C18:0) -> Phosphatidylglycerol (dioctadecanoyl, n-C18:0) + phosphate | cytosol | 3.1.3.27 | ACIN3137_RS0104535 | -
Phosphatidylserine syntase (n-C18:0) | CDP-1,2-dioctadecanoylglycerol + L-serine -> CMP + H+ + phosphatidylserine (dioctadecanoyl, n-C18:0) | cytosol | 2.7.8.8 | ACIN3137_RS15665 | -
Phosphatidylserine decarboxylase (n-C18:0) | H+ + phosphatidylserine (dioctadecanoyl, n-C18:0) -> CO2 + phosphatidylethanolamine (dioctadecanoyl, n-C18:0) | cytosol | 4.1.1.65 | ACIN3137_RS17465 | -
1-octadecanoyl-sn-glycerol 3-phosphate O-acyltransferase (n-C18:0) | 1-octadecanoyl-sn-glycerol 3-phosphate + Octadecanoyl-ACP (n-C18:0ACP) -> acyl carrier protein + 1,2-dioctadecanoyl-sn-glycerol 3-phosphate | cytosol | 2.3.1.51 | ACIN3137_RS14040 or ACIN3137_RS15520 | -
Lysophospholipase L1 (2-acylglycerophosphotidate, n-C18:0) | 1-octadecanoyl-sn-glycerol 3-phosphate + H2O -> Glycerol 3-phosphate + H+ + octadecanoate (n-C18:0) | cytosol | 3.1.1.5 | ACIN3137_RS10520 or ACIN3137_RS11540 or ACIN3137_RS10230 or ACIN3137_RS11745 | -
glycerol-3-phosphate acyltransferase (C18:1) | Glycerol 3-phosphate + cis-octadec-11-enoyl-[acyl-carrier protein] (n-C18:1) -> 1-octadec-11-enoyl-sn-glycerol 3-phosphate + acyl carrier protein | cytosol | 2.3.1.15 | ACIN3137_RS16045 | -
1-octadec-7-enoyl-sn-glycerol 3-phosphate O-acyltransferase (n-C18:1) | 1-octadec-11-enoyl-sn-glycerol 3-phosphate + cis-octadec-11-enoyl-[acyl-carrier protein] (n-C18:1) -> acyl carrier protein + 1,2-dioctadec-11-enoyl-sn-glycerol 3-phosphate | cytosol | 2.3.1.51 | ACIN3137_RS15520 or ACIN3137_RS14040 | -
CDP-diacylglycerol synthetase (n-C18:1) | CTP + H+ + 1,2-dioctadec-11-enoyl-sn-glycerol 3-phosphate -> CDP-1,2-dioctadec-11-enoylglycerol + Diphosphate | cytosol | 2.7.7.41 | ACIN3137_RS09995 | -
Phosphatidylglycerol synthase (n-C18:1) | CDP-1,2-dioctadec-11-enoylglycerol + Glycerol 3-phosphate -> CMP + H+ + Phosphatidylglycerophosphate (dioctadec-11-enoyl, n-C18:1) | cytosol | 2.7.8.5 | ACIN3137_RS19595 | -
phosphatidylglycerol phosphate phosphatase (n-C18:1) | H2O + Phosphatidylglycerophosphate (dioctadec-11-enoyl, n-C18:1) -> Phosphatidylglycerol (dioctadec-11-enoyl, n-C18:1) + phosphate | cytosol | 3.1.3.27 | ACIN3137_RS0104535 | -
Phosphatidylserine syntase (n-C18:1) | CDP-1,2-dioctadec-11-enoylglycerol + L-serine -> CMP + H+ + phosphatidylserine (dioctadec-11-enoyl, n-C18:1) | cytosol | 2.7.8.8 | ACIN3137_RS15665 | -
Phosphatidylserine decarboxylase (n-C18:1) | H+ + phosphatidylserine (dioctadec-11-enoyl, n-C18:1) -> CO2 + phosphatidylethanolamine (dioctadec-11-enoyl, n-C18:1) | cytosol | 4.1.1.65 | ACIN3137_RS17465 | -
Lysophospholipase L1 (2-acylglycerophosphotidate, n-C18:1) | 1-octadec-11-enoyl-sn-glycerol 3-phosphate + H2O -> Glycerol 3-phosphate + H+ + octadecenoate (n-C18:1) | cytosol | 3.1.1.5 | ACIN3137_RS11745 or ACIN3137_RS11540 or ACIN3137_RS10230 or ACIN3137_RS10520 | -
anteisopentadecanoyl-glycerol-3-phosphate O-acyltransferase | fa4coa,Anteiso-C15:0 CoA Anteisopentadecanoyl-CoA + Glycerol 3-phosphate + H+ -> 1-anteisopentadecanoyl-sn-glycerol 3-phosphate (12-methyl-tetradecanoyl, anteiso-C15) + CoA | cytosol | 2.3.1.15 | ACIN3137_RS16045 | -
anteisopentadecanoyl-1-acylglycerol-3-phosphate O-acyltransferase | 1-anteisopentadecanoyl-sn-glycerol 3-phosphate (12-methyl-tetradecanoyl, anteiso-C15) + fa4coa,Anteiso-C15:0 CoA Anteisopentadecanoyl-CoA -> CoA + H+ + 1,2-dianteisopentadecanoyl-sn-glycerol 3-phosphate (12-methyl-tetradecanoyl, anteiso-C15) | cytosol | 2.3.1.51 | ACIN3137_RS14040 or ACIN3137_RS15520 | -
anteisopentadecanoyl-phosphatidate cytidylyltransferase | CTP + H+ + 1,2-dianteisopentadecanoyl-sn-glycerol 3-phosphate (12-methyl-tetradecanoyl, anteiso-C15) -> CDP-1,2-dianteisopentadecanoylglycerol (12-methyl-tetradecanoyl, anteiso-C15) + Diphosphate | cytosol | 2.7.7.41 | ACIN3137_RS09995 | -
anteisopentadecanoyl-CDPdiacylglycerolsn-glycerol-3-phosphate 3-phosphatidyltransferase | CDP-1,2-dianteisopentadecanoylglycerol (12-methyl-tetradecanoyl, anteiso-C15) + Glycerol 3-phosphate -> CMP + H+ + Phosphatidylglycerophosphate (12-methyl-tetradecanoyl, anteiso-C15) | cytosol | 2.7.8.5 | ACIN3137_RS19595 | -
anteisopentadecanoyl-Phosphatidylglycerophosphate phosphohydrolase | H2O + Phosphatidylglycerophosphate (12-methyl-tetradecanoyl, anteiso-C15) -> Phosphatidylglycerol (12-methyl-tetradecanoyl, anteiso-C15) + phosphate | cytosol | 3.1.3.27 | ACIN3137_RS0104535 | -
anteisopentadecanoyl-CDPdiacylglycerol-serine O-phosphatidyltransferase | CDP-1,2-dianteisopentadecanoylglycerol (12-methyl-tetradecanoyl, anteiso-C15) + L-serine -> CMP + H+ + Phosphatidylserine (12-methyl-tetradecanoyl, anteiso-C15) | cytosol | 2.7.8.8 | ACIN3137_RS15665 | -
anteisopentadecanoyl-phosphatidylserine decarboxylase | H+ + Phosphatidylserine (12-methyl-tetradecanoyl, anteiso-C15) -> CO2 + Phosphatidylethanolamine (12-methyl-tetradecanoyl, anteiso-C15) | cytosol | 4.1.1.65 | ACIN3137_RS17465 | -
anteisoheptadecanoyl-glycerol-3-phosphate O-acyltransferase | fa12coa,Anteiso-C17:0 CoA Anteisoheptadecanoyl-CoA + Glycerol 3-phosphate -> 1-anteisoheptadecanoyl-sn-glycerol 3-phosphate (14-methyl-hexadecanoyl, anteiso-C17) + CoA | cytosol | 2.3.1.15 | ACIN3137_RS16045 | -
anteisoheptadecanoyl-1-acylglycerol-3-phosphate O-acyltransferase | 1-anteisoheptadecanoyl-sn-glycerol 3-phosphate (14-methyl-hexadecanoyl, anteiso-C17) + fa12coa,Anteiso-C17:0 CoA Anteisoheptadecanoyl-CoA -> CoA + 1,2-dianteisoheptadecanoyl-sn-glycerol 3-phosphate (14-methyl-hexadecanoyl, anteiso-C17) | cytosol | 2.3.1.51 | ACIN3137_RS14040 or ACIN3137_RS15520 | -
anteisoheptadecanoyl-phosphatidate cytidylyltransferase | CTP + H+ + 1,2-dianteisoheptadecanoyl-sn-glycerol 3-phosphate (14-methyl-hexadecanoyl, anteiso-C17) -> CDP-1,2-dianteisoheptadecanoylglycerol (14-methyl-hexadecanoyl, anteiso-C17) + Diphosphate | cytosol | 2.7.7.41 | ACIN3137_RS09995 | -
anteisoheptadecanoyl-CDPdiacylglycerolsn-glycerol-3-phosphate 3-phosphatidyltransferase | CDP-1,2-dianteisoheptadecanoylglycerol (14-methyl-hexadecanoyl, anteiso-C17) + Glycerol 3-phosphate -> CMP + H+ + Phosphatidylglycerophosphate (14-methyl-hexadecanoyl, anteiso-C17) | cytosol | 2.7.8.5 | ACIN3137_RS19595 | -
anteisoheptadecanoyl-Phosphatidylglycerophosphate phosphohydrolase | H2O + Phosphatidylglycerophosphate (14-methyl-hexadecanoyl, anteiso-C17) -> Phosphatidylglycerol (14-methyl-hexadecanoyl, anteiso-C17) + phosphate | cytosol | 3.1.3.27 | ACIN3137_RS0104535 | -
anteisoheptadecanoyl-CDPdiacylglycerol-serine O-phosphatidyltransferase | CDP-1,2-dianteisoheptadecanoylglycerol (14-methyl-hexadecanoyl, anteiso-C17) + L-serine -> CMP + H+ + Phosphatidylserine (14-methyl-hexadecanoyl, anteiso-C17) | cytosol | 2.7.8.8 | ACIN3137_RS15665 | -
anteisoheptadecanoyl-phosphatidylserine decarboxylase | H+ + Phosphatidylserine (14-methyl-hexadecanoyl, anteiso-C17) -> CO2 + Phosphatidylethanolamine (14-methyl-hexadecanoyl, anteiso-C17) | cytosol | 4.1.1.65 | ACIN3137_RS17465 | -
isotetradecanoyl-glycerol-3-phosphate O-acyltransferase | Glycerol 3-phosphate + H+ + fa1coa,Iso-C14:0 CoA Isotetradecanoyl-CoA -> 1-isotetradecanoyl-sn-glycerol 3-phosphate (12-methyl-tridecanoyl, iso-C14) + CoA | cytosol | 2.3.1.15 | ACIN3137_RS16045 | -
isotetradecanoyl-1-acylglycerol-3-phosphate O-acyltransferase | 1-isotetradecanoyl-sn-glycerol 3-phosphate (12-methyl-tridecanoyl, iso-C14) + fa1coa,Iso-C14:0 CoA Isotetradecanoyl-CoA -> CoA + H+ + 1,2-diisotetradecanoyl-sn-glycerol 3-phosphate (12-methyl-tridecanoyl, iso-C14) | cytosol | 2.3.1.51 | ACIN3137_RS15520 or ACIN3137_RS14040 | -

Subsystem: Glycerophospholipid metabolism